GCA_000024945.1 (dienerlab/2026_strain_course), a genome-scale metabolic model of an organism or community that the file does not name: subsystems with one or two reactions (part 1 of 3)

PPI-HYD
1. diphosphate phosphohydrolase (rxn00001_c0), EC 3.6.1.1
   H2O + PPi => 2 Phosphate + H+  (cytosol)
   Genes: CP001820_1_1002 or CP001820_1_1362
2. Triphosphate phosphohydrolase (rxn00106_c0), EC 3.6.1.1
   H2O + Triphosphate => PPi + Phosphate + H+  (cytosol)
   Genes: CP001820_1_1002 or CP001820_1_1362

glycolate and glyoxylate degradation I
1. glyoxylate carboxy-lyase (dimerizing; tartronate-semialdehyde-forming) (rxn00010_c0), EC 4.1.1.47
   H+ + 2 Glyoxalate => CO2 + Tartronate semialdehyde  (cytosol)
   Genes: CP001820_1_1314 or CP001820_1_1440

long chain fatty acid ester synthesis (engineered)
1. pyruvate:thiamin diphosphate acetaldehydetransferase (decarboxylating) (rxn00011_c0), EC 2.2.1.6
   H+ + Pyruvate + TPP => CO2 + 2-Hydroxyethyl-ThPP  (cytosol)
   Genes: CP001820_1_1314 or CP001820_1_1440 or CP001820_1_956

pyruvate fermentation to acetoin III
1. pyruvate:thiamin diphosphate acetaldehydetransferase (decarboxylating) (rxn00011_c0), EC 2.2.1.6
   H+ + Pyruvate + TPP => CO2 + 2-Hydroxyethyl-ThPP  (cytosol)
   Genes: CP001820_1_1314 or CP001820_1_1440 or CP001820_1_956
2. pyruvate decarboxylase (acetoin-forming) (rxn13394_c0)
   H+ + Pyruvate + Acetaldehyde => CO2 + ACTN  (cytosol)
   Genes: CP001820_1_1440 or CP001820_1_956

dipyrromethane cofactor biosynthesis
1. porphobilinogen:(4-[2-carboxyethyl]-3-[carboxymethyl]pyrrol-2-yl)methyltransferase (hydrolysing) (rxn00060_c0), EC 2.5.1.61
   H2O + 4 Porphobilinogen => 4 NH3 + Hydroxymethylbilane  (cytosol)
   Genes: CP001820_1_1426

EXC-STARCH-N27
1. ATP phosphohydrolase (protein-secreting) (rxn00062_c0), EC 7.1.2.2
   H2O + ATP => Phosphate + H+ + ADP  (cytosol)
   Genes: CP001820_1_1536

NA-F0F1ATPSYN
1. ATP phosphohydrolase (protein-secreting) (rxn00062_c0), EC 7.1.2.2
   H2O + ATP => Phosphate + H+ + ADP  (cytosol)
   Genes: CP001820_1_1536
2. Na+ F1FO ATP synthase (rxn90055_c0), EC 7.2.2.1
   Phosphate [cytosol] + H+ [cytosol] + ADP [cytosol] + 4 Na+ [extracellular space] => H2O [cytosol] + ATP [cytosol] + 4 Na+ [cytosol]
   Genes: CP001820_1_1534 and CP001820_1_1536

PI-ABC-TRANS
1. ATP phosphohydrolase (protein-secreting) (rxn00062_c0), EC 7.1.2.2
   H2O + ATP => Phosphate + H+ + ADP  (cytosol)
   Genes: CP001820_1_1536
2. phosphate-transporting ATPase (rxn05145_c0), EC 3.6.3.27, 3.A.1.7.-, 7.3.2.1
   H2O [cytosol] + ATP [cytosol] + Phosphate [extracellular space] => 2 Phosphate [cytosol] + H+ [cytosol] + ADP [cytosol]
   Genes: CP001820_1_1091

arsenate detoxification III (mycothiol)
1. ATP phosphohydrolase (protein-secreting) (rxn00062_c0), EC 7.1.2.2
   H2O + ATP => Phosphate + H+ + ADP  (cytosol)
   Genes: CP001820_1_1536

arsenate detoxification II
1. ATP phosphohydrolase (protein-secreting) (rxn00062_c0), EC 7.1.2.2
   H2O + ATP => Phosphate + H+ + ADP  (cytosol)
   Genes: CP001820_1_1536

molybdenum cofactor biosynthesis
1. ATP phosphohydrolase (protein-secreting) (rxn00062_c0), EC 7.1.2.2
   H2O + ATP => Phosphate + H+ + ADP  (cytosol)
   Genes: CP001820_1_1536
2. ATP phosphohydrolase (molybdate-importing) (rxn05619_c0), EC 3.6.3.29, 3.A.1.8.-
   H2O [cytosol] + ATP [cytosol] + Molybdate [extracellular space] => Phosphate [cytosol] + H+ [cytosol] + ADP [cytosol] + Molybdate [cytosol]
   Genes: CP001820_1_328

roxarsone degradation I
1. ATP phosphohydrolase (protein-secreting) (rxn00062_c0), EC 7.1.2.2
   H2O + ATP => Phosphate + H+ + ADP  (cytosol)
   Genes: CP001820_1_1536

arsenate detoxification I
1. ATP phosphohydrolase (protein-secreting) (rxn00062_c0), EC 7.1.2.2
   H2O + ATP => Phosphate + H+ + ADP  (cytosol)
   Genes: CP001820_1_1536
2. phosphate-transporting ATPase (rxn05145_c0), EC 3.6.3.27, 3.A.1.7.-, 7.3.2.1
   H2O [cytosol] + ATP [cytosol] + Phosphate [extracellular space] => 2 Phosphate [cytosol] + H+ [cytosol] + ADP [cytosol]
   Genes: CP001820_1_1091

PWY-8421
1. ATP phosphohydrolase (protein-secreting) (rxn00062_c0), EC 7.1.2.2
   H2O + ATP => Phosphate + H+ + ADP  (cytosol)
   Genes: CP001820_1_1536

PWY-8422
1. ATP phosphohydrolase (protein-secreting) (rxn00062_c0), EC 7.1.2.2
   H2O + ATP => Phosphate + H+ + ADP  (cytosol)
   Genes: CP001820_1_1536

PWY-8423
1. ATP phosphohydrolase (protein-secreting) (rxn00062_c0), EC 7.1.2.2
   H2O + ATP => Phosphate + H+ + ADP  (cytosol)
   Genes: CP001820_1_1536

PWY2B4Q-9
1. ATP phosphohydrolase (protein-secreting) (rxn00062_c0), EC 7.1.2.2
   H2O + ATP => Phosphate + H+ + ADP  (cytosol)
   Genes: CP001820_1_1536

glutathione-peroxide redox reactions
1. glutathione:NAD+ oxidoreductase (rxn00070_c0), EC 1.8.1.7
   NAD + 2 GSH <=> H+ + NADH + Oxidized glutathione  (cytosol)
   Genes: CP001820_1_471
2. glutathione:NADP+ oxidoreductase (rxn00086_c0), EC 1.8.1.7
   2 GSH + NADP <=> H+ + Oxidized glutathione + NADPH  (cytosol)
   Genes: CP001820_1_471

NAD salvage pathway III (to nicotinamide riboside)
1. NAD+ phosphohydrolase (rxn00076_c0), EC 3.6.1.23, 3.6.1.9
   H2O + NAD => 2 H+ + AMP + Nicotinamide ribonucleotide  (cytosol)
   Genes: CP001820_1_1362
2. Deamino-NAD+ nucleotidohydrolase (rxn02154_c0), EC 3.6.1.23, 3.6.1.9
   H2O + Deamido-NAD => 2 H+ + AMP + Nicotinate ribonucleotide  (cytosol)
   Genes: CP001820_1_1362

L-glutamine degradation II
1. L-Glutamate:NADP+ oxidoreductase (transaminating) (rxn00085_c0), EC 1.4.1.13
   H+ + NADPH + 2-Oxoglutarate + L-Glutamine => NADP + 2 L-Glutamate  (cytosol)
   Genes: CP001820_1_1639 and CP001820_1_1721
2. L-Glutamate:NADP+ oxidoreductase (deaminating) (rxn00184_c0), EC 1.4.1.3, 1.4.1.4
   H2O + NADP + L-Glutamate <=> H+ + NH3 + NADPH + 2-Oxoglutarate  (cytosol)
   Genes: (CP001820_1_1639 and CP001820_1_1721) or CP001820_1_1551

polyphosphate metabolism
1. polyphosphate kinase (rxn00104_c0), EC 2.7.4.1
   PPi + ATP <=> ADP + Triphosphate  (cytosol)
   Genes: CP001820_1_622
2. polyphosphate kinase (rxn09176_c0), EC 2.7.4.1
   Phosphate + ATP => PPi + ADP  (cytosol)
   Genes: CP001820_1_622

guadinomine B biosynthesis
1. Carbon-dioxide:ammonia ligase (ADP-forming,carbamate-phosphorylating) (rxn00113_c0), EC 6.3.4.16
   H2O + CO2 + NH3 + 2 ATP => Phosphate + 3 H+ + 2 ADP + Carbamoylphosphate  (cytosol)
   Genes: CP001820_1_568
2. ATP:carbamate phosphotransferase (rxn01016_c0), EC 2.7.2.2
   ATP + Carbamate <=> ADP + Carbamoylphosphate  (cytosol)
   Genes: CP001820_1_1270

flavin biosynthesis IV (mammalian)
1. ATP:riboflavin 5'-phosphotransferase (rxn00392_c0), EC 2.7.1.26
   Riboflavin + ATP => H+ + ADP + FMN  (cytosol)
2. ATP:FMN adenylyltransferase (rxn00122_c0), EC 2.7.7.2
   ATP + FMN <=> PPi + FAD  (cytosol)

S-adenosyl-L-methionine biosynthesis
1. ATP:L-methionine S-adenosyltransferase (rxn00126_c0), EC 2.5.1.6
   H2O + ATP + L-Methionine => PPi + Phosphate + H+ + S-Adenosyl-L-methionine  (cytosol)
   Genes: CP001820_1_846
2. ATP:L-selenomethione S-adenosyltransferase (rxn03264_c0), EC 2.5.1.6
   H2O + ATP + Selenomethionine => PPi + Phosphate + H+ + Se-Adenosylselenomethionine  (cytosol)
   Genes: CP001820_1_846

spermine biosynthesis
1. S-adenosyl-L-methionine carboxy-lyase [(5-deoxy-5-adenosyl)(3-aminopropyl)methylsulfonium-forming] (rxn00127_c0), EC 4.1.1.50
   H+ + S-Adenosyl-L-methionine => CO2 + S-Adenosylmethioninamine  (cytosol)
   Genes: CP001820_1_439
2. S-adenosylmethioninamine:spermidine 3-aminopropyltransferase (rxn02061_c0), EC 2.5.1.16
   S-Adenosylmethioninamine + Spermidine <=> H+ + 5-Methylthioadenosine + Spermine  (cytosol)

spermidine biosynthesis III
1. S-adenosyl-L-methionine carboxy-lyase [(5-deoxy-5-adenosyl)(3-aminopropyl)methylsulfonium-forming] (rxn00127_c0), EC 4.1.1.50
   H+ + S-Adenosyl-L-methionine => CO2 + S-Adenosylmethioninamine  (cytosol)
   Genes: CP001820_1_439
2. L-arginine carboxy-lyase (agmatine-forming) (rxn00405_c0), EC 4.1.1.19
   H+ + L-Arginine => CO2 + Agmatine  (cytosol)
   Genes: CP001820_1_612

aminopropylcadaverine biosynthesis
1. S-adenosyl-L-methionine carboxy-lyase [(5-deoxy-5-adenosyl)(3-aminopropyl)methylsulfonium-forming] (rxn00127_c0), EC 4.1.1.50
   H+ + S-Adenosyl-L-methionine => CO2 + S-Adenosylmethioninamine  (cytosol)
   Genes: CP001820_1_439
2. S-adenosylmethioninamine:cadaverine 3-aminopropyltransferase (rxn12049_c0), EC 2.5.1.16
   S-Adenosylmethioninamine + Cadaverine <=> H+ + 5-Methylthioadenosine + Aminopropylcadaverine  (cytosol)
   Genes: CP001820_1_1371

lactate biosynthesis (archaea)
1. Pyruvaldehyde:NAD+ oxidoreductase (rxn00149_c0), EC 1.2.1.22
   H2O + NAD + 2-Oxopropanal => 2 H+ + Pyruvate + NADH  (cytosol)
   Genes: CP001820_1_1384
2. (S)-lactaldehyde:NAD+ oxidoreductase (rxn01053_c0), EC 1.2.1.21
   H2O + NAD + L-Lactaldehyde => 2 H+ + NADH + L-Lactate  (cytosol)
   Genes: CP001820_1_1384

methylglyoxal degradation VII
1. Pyruvaldehyde:NAD+ oxidoreductase (rxn00149_c0), EC 1.2.1.22
   H2O + NAD + 2-Oxopropanal => 2 H+ + Pyruvate + NADH  (cytosol)
   Genes: CP001820_1_1384

L-rhamnose degradation II
1. Pyruvaldehyde:NAD+ oxidoreductase (rxn00149_c0), EC 1.2.1.22
   H2O + NAD + 2-Oxopropanal => 2 H+ + Pyruvate + NADH  (cytosol)
   Genes: CP001820_1_1384
2. (S)-lactaldehyde:NAD+ oxidoreductase (rxn01053_c0), EC 1.2.1.21
   H2O + NAD + L-Lactaldehyde => 2 H+ + NADH + L-Lactate  (cytosol)
   Genes: CP001820_1_1384

L-lactaldehyde degradation (aerobic)
1. Pyruvaldehyde:NAD+ oxidoreductase (rxn00149_c0), EC 1.2.1.22
   H2O + NAD + 2-Oxopropanal => 2 H+ + Pyruvate + NADH  (cytosol)
   Genes: CP001820_1_1384
2. (S)-lactaldehyde:NAD+ oxidoreductase (rxn01053_c0), EC 1.2.1.21
   H2O + NAD + L-Lactaldehyde => 2 H+ + NADH + L-Lactate  (cytosol)
   Genes: CP001820_1_1384

L-malate degradation II
1. (S)-malate:NAD+ oxidoreductase (decarboxylating) (rxn00159_c0), EC 1.1.1.38
   NAD + L-Malate => CO2 + Pyruvate + NADH  (cytosol)
   Genes: CP001820_1_440
2. oxaloacetate carboxy-lyase (pyruvate-forming) (rxn00162_c0), EC 4.1.1.112
   H+ + Oxaloacetate => CO2 + Pyruvate  (cytosol)
   Genes: CP001820_1_1241 or CP001820_1_397 or CP001820_1_440 or CP001820_1_753

sulfoacetaldehyde degradation I
1. acetyl-CoA:phosphate acetyltransferase (rxn00173_c0), EC 2.3.1.8
   Phosphate + Acetyl-CoA <=> CoA + Acetylphosphate  (cytosol)
   Genes: CP001820_1_1718
2. acetyl-phosphate:sulfite S-acetyltransferase (acyl-phosphate hydrolysing, 2-oxoethyl-forming) (rxn03923_c0), EC 2.3.3.15
   Phosphate + Sulfoacetaldehyde => Acetylphosphate + Sulfite  (cytosol)
   Genes: CP001820_1_1314 or CP001820_1_1440

sulfolactate degradation II
1. acetyl-CoA:phosphate acetyltransferase (rxn00173_c0), EC 2.3.1.8
   Phosphate + Acetyl-CoA <=> CoA + Acetylphosphate  (cytosol)
   Genes: CP001820_1_1718
2. acetyl-phosphate:sulfite S-acetyltransferase (acyl-phosphate hydrolysing, 2-oxoethyl-forming) (rxn03923_c0), EC 2.3.3.15
   Phosphate + Sulfoacetaldehyde => Acetylphosphate + Sulfite  (cytosol)
   Genes: CP001820_1_1314 or CP001820_1_1440

L-alanine degradation II (to D-lactate)
1. L-Glutamate:NAD+ oxidoreductase (deaminating) (rxn00182_c0), EC 1.4.1.2
   H2O + NAD + L-Glutamate <=> H+ + NH3 + NADH + 2-Oxoglutarate  (cytosol)
   Genes: CP001820_1_1551

L-glutamate degradation I
1. L-Glutamate:NAD+ oxidoreductase (deaminating) (rxn00182_c0), EC 1.4.1.2
   H2O + NAD + L-Glutamate <=> H+ + NH3 + NADH + 2-Oxoglutarate  (cytosol)
   Genes: CP001820_1_1551

L-glutamate biosynthesis II
1. L-Glutamate:NAD+ oxidoreductase (deaminating) (rxn00182_c0), EC 1.4.1.2
   H2O + NAD + L-Glutamate <=> H+ + NH3 + NADH + 2-Oxoglutarate  (cytosol)
   Genes: CP001820_1_1551
2. L-Glutamate:NADP+ oxidoreductase (deaminating) (rxn00184_c0), EC 1.4.1.3, 1.4.1.4
   H2O + NADP + L-Glutamate <=> H+ + NH3 + NADPH + 2-Oxoglutarate  (cytosol)
   Genes: (CP001820_1_1639 and CP001820_1_1721) or CP001820_1_1551

L-glutamate degradation V (via hydroxyglutarate)
1. L-Glutamate:NAD+ oxidoreductase (deaminating) (rxn00182_c0), EC 1.4.1.2
   H2O + NAD + L-Glutamate <=> H+ + NH3 + NADH + 2-Oxoglutarate  (cytosol)
   Genes: CP001820_1_1551
2. Butyryl-CoA dehydrogenase (Etf complex) (rxn90001_c0), EC 1.3.1.109
   2 NADH + 2 Oxidizedferredoxin + Crotonyl-CoA => 2 NAD + 2 Reducedferredoxin + Butyryl-CoA  (cytosol)
   Genes: CP001820_1_80 or CP001820_1_81

4-aminobutanoate degradation V
1. L-Glutamate:NAD+ oxidoreductase (deaminating) (rxn00182_c0), EC 1.4.1.2
   H2O + NAD + L-Glutamate <=> H+ + NH3 + NADH + 2-Oxoglutarate  (cytosol)
   Genes: CP001820_1_1551
2. Butyryl-CoA dehydrogenase (Etf complex) (rxn90001_c0), EC 1.3.1.109
   2 NADH + 2 Oxidizedferredoxin + Crotonyl-CoA => 2 NAD + 2 Reducedferredoxin + Butyryl-CoA  (cytosol)
   Genes: CP001820_1_80 or CP001820_1_81

L-glutamate degradation X
1. L-Glutamate:NAD+ oxidoreductase (deaminating) (rxn00182_c0), EC 1.4.1.2
   H2O + NAD + L-Glutamate <=> H+ + NH3 + NADH + 2-Oxoglutarate  (cytosol)
   Genes: CP001820_1_1551
2. L-Glutamate:NADP+ oxidoreductase (deaminating) (rxn00184_c0), EC 1.4.1.3, 1.4.1.4
   H2O + NADP + L-Glutamate <=> H+ + NH3 + NADPH + 2-Oxoglutarate  (cytosol)
   Genes: (CP001820_1_1639 and CP001820_1_1721) or CP001820_1_1551

ethene biosynthesis IV (engineered)
1. L-Glutamate:NAD+ oxidoreductase (deaminating) (rxn00182_c0), EC 1.4.1.2
   H2O + NAD + L-Glutamate <=> H+ + NH3 + NADH + 2-Oxoglutarate  (cytosol)
   Genes: CP001820_1_1551

L-glutamate degradation XI (reductive Stickland reaction)
1. L-Glutamate:NAD+ oxidoreductase (deaminating) (rxn00182_c0), EC 1.4.1.2
   H2O + NAD + L-Glutamate <=> H+ + NH3 + NADH + 2-Oxoglutarate  (cytosol)
   Genes: CP001820_1_1551
2. Butyryl-CoA dehydrogenase (Etf complex) (rxn90001_c0), EC 1.3.1.109
   2 NADH + 2 Oxidizedferredoxin + Crotonyl-CoA => 2 NAD + 2 Reducedferredoxin + Butyryl-CoA  (cytosol)
   Genes: CP001820_1_80 or CP001820_1_81

L-glutamate biosynthesis III
1. L-Glutamate:NADP+ oxidoreductase (deaminating) (rxn00184_c0), EC 1.4.1.3, 1.4.1.4
   H2O + NADP + L-Glutamate <=> H+ + NH3 + NADPH + 2-Oxoglutarate  (cytosol)
   Genes: (CP001820_1_1639 and CP001820_1_1721) or CP001820_1_1551

ammonia assimilation cycle II
1. L-Glutamate:NADP+ oxidoreductase (deaminating) (rxn00184_c0), EC 1.4.1.3, 1.4.1.4
   H2O + NADP + L-Glutamate <=> H+ + NH3 + NADPH + 2-Oxoglutarate  (cytosol)
   Genes: (CP001820_1_1639 and CP001820_1_1721) or CP001820_1_1551
2. L-Glutamate:ferredoxin oxidoreductase (transaminating) (rxn05760_c0), EC 1.4.7.1
   2 H+ + 2-Oxoglutarate + L-Glutamine + 2 Reducedferredoxin => 2 L-Glutamate + 2 Oxidizedferredoxin  (cytosol)
   Genes: CP001820_1_1639

5-oxo-L-proline metabolism
1. 5-oxo-L-proline amidohydrolase (ATP-hydrolysing) (rxn00186_c0), EC 3.5.2.9
   2 H2O + ATP + 5-Oxoproline => Phosphate + H+ + ADP + L-Glutamate  (cytosol)
   Genes: CP001820_1_462

trans-4-hydroxy-L-proline degradation II
1. 2,5-dioxopentanoate:NADP+ 5-oxidoreductase (rxn00196_c0), EC 1.2.1.3
   H2O + NADP + 2,5-Dioxopentanoate <=> 2 H+ + NADPH + 2-Oxoglutarate  (cytosol)
   Genes: CP001820_1_1384

L-arabinose degradation III
1. 2,5-dioxopentanoate:NADP+ 5-oxidoreductase (rxn00196_c0), EC 1.2.1.3
   H2O + NADP + 2,5-Dioxopentanoate <=> 2 H+ + NADPH + 2-Oxoglutarate  (cytosol)
   Genes: CP001820_1_1384
2. L-Arabinonate hydro-lyase (rxn01828_c0), EC 4.2.1.25
   L-Arabinonate => H2O + 2-Dehydro-3-deoxy-L-pentonate  (cytosol)
   Genes: CP001820_1_1442

D-galacturonate degradation II
1. 2,5-dioxopentanoate:NADP+ 5-oxidoreductase (rxn00196_c0), EC 1.2.1.3
   H2O + NADP + 2,5-Dioxopentanoate <=> 2 H+ + NADPH + 2-Oxoglutarate  (cytosol)
   Genes: CP001820_1_1384

D-galactarate degradation II
1. 2,5-dioxopentanoate:NADP+ 5-oxidoreductase (rxn00196_c0), EC 1.2.1.3
   H2O + NADP + 2,5-Dioxopentanoate <=> 2 H+ + NADPH + 2-Oxoglutarate  (cytosol)
   Genes: CP001820_1_1384

D-glucarate degradation II
1. 2,5-dioxopentanoate:NADP+ 5-oxidoreductase (rxn00196_c0), EC 1.2.1.3
   H2O + NADP + 2,5-Dioxopentanoate <=> 2 H+ + NADPH + 2-Oxoglutarate  (cytosol)
   Genes: CP001820_1_1384

D-glucuronate degradation II
1. 2,5-dioxopentanoate:NADP+ 5-oxidoreductase (rxn00196_c0), EC 1.2.1.3
   H2O + NADP + 2,5-Dioxopentanoate <=> 2 H+ + NADPH + 2-Oxoglutarate  (cytosol)
   Genes: CP001820_1_1384

L-lyxonate degradation
1. 2,5-dioxopentanoate:NADP+ 5-oxidoreductase (rxn00196_c0), EC 1.2.1.3
   H2O + NADP + 2,5-Dioxopentanoate <=> 2 H+ + NADPH + 2-Oxoglutarate  (cytosol)
   Genes: CP001820_1_1384

D-xylose degradation V
1. 2,5-dioxopentanoate:NADP+ 5-oxidoreductase (rxn00196_c0), EC 1.2.1.3
   H2O + NADP + 2,5-Dioxopentanoate <=> 2 H+ + NADPH + 2-Oxoglutarate  (cytosol)
   Genes: CP001820_1_1384
2. D-Xylonate hydro-lyase (rxn01753_c0), EC 4.2.1.82
   D-Xylonate => H2O + 2-Dehydro-3-deoxy-D-xylonate  (cytosol)
   Genes: CP001820_1_1442

coenzyme B biosynthesis
1. acetyl-CoA:2-oxoglutarate C-acetyltransferase (thioester-hydrolysing, carboxymethyl forming) (rxn00202_c0), EC 2.3.3.14
   H+ + CoA + Homocitrate <=> H2O + 2-Oxoglutarate + Acetyl-CoA  (cytosol)
   Genes: CP001820_1_95

L-lysine biosynthesis V
1. acetyl-CoA:2-oxoglutarate C-acetyltransferase (thioester-hydrolysing, carboxymethyl forming) (rxn00202_c0), EC 2.3.3.14
   H+ + CoA + Homocitrate <=> H2O + 2-Oxoglutarate + Acetyl-CoA  (cytosol)
   Genes: CP001820_1_95
2. LysW-gamma-L-lysine:2-oxoglutarate 6-aminotransferase (rxn16620_c0), EC 2.6.1.118
   L-Glutamate + C-terminal-L-glutamyl-gamma-L-alpha-aminoadipate semialdehyde(2-) <=> 2-Oxoglutarate + C-terminal-gamma-L-glutamyl-L-lysine group  (cytosol)
   Genes: CP001820_1_1306

FeMo cofactor biosynthesis
1. acetyl-CoA:2-oxoglutarate C-acetyltransferase (thioester-hydrolysing, carboxymethyl forming) (rxn00202_c0), EC 2.3.3.14
   H+ + CoA + Homocitrate <=> H2O + 2-Oxoglutarate + Acetyl-CoA  (cytosol)
   Genes: CP001820_1_95

oxalate degradation IV
1. oxalate:oxygen oxidoreductase (rxn00204_c0), EC 1.2.3.4
   2 H+ + O2 + Oxalate => 2 CO2 + H2O2  (cytosol)
   Genes: CP001820_1_1534 or CP001820_1_883

ethylene biosynthesis III (microbes)
1. Superoxide:superoxide oxidoreductase (rxn00206_c0), EC 1.15.1.1
   2 H+ + 2 O2- => H2O2 + O2  (cytosol)
   Genes: CP001820_1_1724

UDP-alpha-D-glucuronate biosynthesis (from UDP-glucose)
1. UDP-glucose:NAD+ 6-oxidoreductase (rxn00211_c0), EC 1.1.1.22
   H2O + 2 NAD + UDP-glucose <=> 3 H+ + 2 NADH + UDPglucuronate  (cytosol)
   Genes: CP001820_1_685

teichuronic acid biosynthesis (B. subtilis 168)
1. UDP-glucose:NAD+ 6-oxidoreductase (rxn00211_c0), EC 1.1.1.22
   H2O + 2 NAD + UDP-glucose <=> 3 H+ + 2 NADH + UDPglucuronate  (cytosol)
   Genes: CP001820_1_685
2. UDP-N-acetyl-D-glucosamine 4-epimerase (rxn00295_c0), EC 5.1.3.2
   UDP-N-acetylglucosamine <=> UDP-N-acetyl-D-galactosamine  (cytosol)
   Genes: CP001820_1_661

type I lipoteichoic acid biosynthesis (S. aureus)
1. UTP:alpha-D-glucose-1-phosphate uridylyltransferase (rxn00213_c0), EC 2.7.7.64, 2.7.7.9
   UTP + Glucose-1-phosphate <=> PPi + UDP-glucose  (cytosol)
   Genes: CP001820_1_650
2. UTP:beta-L-arabinose-1-phosphate uridylyltransferase (rxn06306_c0), EC 2.7.7.64, 2.7.7.9
   UTP + beta-L-Arabinose 1-phosphate <=> PPi + UDP-L-arabinose  (cytosol)
   Genes: CP001820_1_650

glycine degradation (Stickland reaction)
1. ATP:acetate phosphotransferase (rxn00225_c0), EC 2.7.2.1
   ATP + Acetate <=> ADP + Acetylphosphate  (cytosol)
   Genes: CP001820_1_1232
2. ATP:propanoate phosphotransferase (rxn00985_c0), EC 2.7.2.15, 2.7.2.1
   ATP + Propionate <=> ADP + Propionyl phosphate  (cytosol)
   Genes: CP001820_1_1232

glycine biosynthesis III
1. L-Alanine:glyoxylate aminotransferase (rxn00272_c0), EC 2.6.1.44
   Glyoxalate + L-Alanine => Pyruvate + Glycine  (cytosol)
   Genes: CP001820_1_236 or CP001820_1_749

CMP-N-acetylneuraminate biosynthesis II (bacteria)
1. UDP-N-acetyl-D-glucosamine 2-epimerase (rxn00292_c0), EC 5.1.3.14
   H2O + UDP-N-acetylglucosamine => UDP + N-Acetyl-D-mannosamine  (cytosol)

UDP-N-acetyl-D-galactosamine biosynthesis I
1. UDP-N-acetyl-D-glucosamine 4-epimerase (rxn00295_c0), EC 5.1.3.2
   UDP-N-acetylglucosamine <=> UDP-N-acetyl-D-galactosamine  (cytosol)
   Genes: CP001820_1_661

6-hydroxymethyl-dihydropterin diphosphate biosynthesis III (Chlamydia)
1. GTP 7,8-8,9-dihydrolase (diphosphate-forming) (rxn00300_c0), EC 3.5.4.25
   3 H2O + GTP => PPi + 3 H+ + Formate + 2,5-Diamino-6-(5'-phosphoribosylamino)-4-pyrimidineone  (cytosol)
   Genes: CP001820_1_953

ectoine biosynthesis
1. ATP:L-aspartate 4-phosphotransferase (rxn00337_c0), EC 2.7.2.4
   ATP + L-Aspartate <=> ADP + 4-Phospho-L-aspartate  (cytosol)
   Genes: CP001820_1_1127
2. L-Aspartate-4-semialdehyde:NADP+ oxidoreductase (phosphorylating) (rxn01643_c0), EC 1.2.1.11
   Phosphate + NADP + L-Aspartate4-semialdehyde <=> H+ + NADPH + 4-Phospho-L-aspartate  (cytosol)
   Genes: CP001820_1_930

spermidine biosynthesis II
1. ATP:L-aspartate 4-phosphotransferase (rxn00337_c0), EC 2.7.2.4
   ATP + L-Aspartate <=> ADP + 4-Phospho-L-aspartate  (cytosol)
   Genes: CP001820_1_1127
2. L-Aspartate-4-semialdehyde:NADP+ oxidoreductase (phosphorylating) (rxn01643_c0), EC 1.2.1.11
   Phosphate + NADP + L-Aspartate4-semialdehyde <=> H+ + NADPH + 4-Phospho-L-aspartate  (cytosol)
   Genes: CP001820_1_930

PWY-6559-2
1. ATP:L-aspartate 4-phosphotransferase (rxn00337_c0), EC 2.7.2.4
   ATP + L-Aspartate <=> ADP + 4-Phospho-L-aspartate  (cytosol)
   Genes: CP001820_1_1127
2. L-Aspartate-4-semialdehyde:NADP+ oxidoreductase (phosphorylating) (rxn01643_c0), EC 1.2.1.11
   Phosphate + NADP + L-Aspartate4-semialdehyde <=> H+ + NADPH + 4-Phospho-L-aspartate  (cytosol)
   Genes: CP001820_1_930

norspermidine biosynthesis
1. ATP:L-aspartate 4-phosphotransferase (rxn00337_c0), EC 2.7.2.4
   ATP + L-Aspartate <=> ADP + 4-Phospho-L-aspartate  (cytosol)
   Genes: CP001820_1_1127
2. L-Aspartate-4-semialdehyde:NADP+ oxidoreductase (phosphorylating) (rxn01643_c0), EC 1.2.1.11
   Phosphate + NADP + L-Aspartate4-semialdehyde <=> H+ + NADPH + 4-Phospho-L-aspartate  (cytosol)
   Genes: CP001820_1_930

grixazone biosynthesis
1. ATP:L-aspartate 4-phosphotransferase (rxn00337_c0), EC 2.7.2.4
   ATP + L-Aspartate <=> ADP + 4-Phospho-L-aspartate  (cytosol)
   Genes: CP001820_1_1127
2. L-Aspartate-4-semialdehyde:NADP+ oxidoreductase (phosphorylating) (rxn01643_c0), EC 1.2.1.11
   Phosphate + NADP + L-Aspartate4-semialdehyde <=> H+ + NADPH + 4-Phospho-L-aspartate  (cytosol)
   Genes: CP001820_1_930

L-methionine biosynthesis IV
1. ATP:L-aspartate 4-phosphotransferase (rxn00337_c0), EC 2.7.2.4
   ATP + L-Aspartate <=> ADP + 4-Phospho-L-aspartate  (cytosol)
   Genes: CP001820_1_1127
2. L-Aspartate-4-semialdehyde:NADP+ oxidoreductase (phosphorylating) (rxn01643_c0), EC 1.2.1.11
   Phosphate + NADP + L-Aspartate4-semialdehyde <=> H+ + NADPH + 4-Phospho-L-aspartate  (cytosol)
   Genes: CP001820_1_930

platensimycin biosynthesis
1. ATP:L-aspartate 4-phosphotransferase (rxn00337_c0), EC 2.7.2.4
   ATP + L-Aspartate <=> ADP + 4-Phospho-L-aspartate  (cytosol)
   Genes: CP001820_1_1127
2. L-Aspartate-4-semialdehyde:NADP+ oxidoreductase (phosphorylating) (rxn01643_c0), EC 1.2.1.11
   Phosphate + NADP + L-Aspartate4-semialdehyde <=> H+ + NADPH + 4-Phospho-L-aspartate  (cytosol)
   Genes: CP001820_1_930

cremeomycin biosynthesis
1. ATP:L-aspartate 4-phosphotransferase (rxn00337_c0), EC 2.7.2.4
   ATP + L-Aspartate <=> ADP + 4-Phospho-L-aspartate  (cytosol)
   Genes: CP001820_1_1127
2. L-Aspartate-4-semialdehyde:NADP+ oxidoreductase (phosphorylating) (rxn01643_c0), EC 1.2.1.11
   Phosphate + NADP + L-Aspartate4-semialdehyde <=> H+ + NADPH + 4-Phospho-L-aspartate  (cytosol)
   Genes: CP001820_1_930

PWY-8402
1. L-Asparagine amidohydrolase (rxn00342_c0), EC 3.5.1.1
   H2O + L-Asparagine => NH3 + L-Aspartate  (cytosol)
   Genes: CP001820_1_134

L-aspartate degradation II (aerobic)
1. L-Aspartate ammonia-lyase (rxn00347_c0), EC 4.3.1.1
   L-Aspartate => NH3 + Fumarate  (cytosol)
   Genes: CP001820_1_134 or CP001820_1_1506 or CP001820_1_1659

L-aspartate degradation III (anaerobic)
1. L-Aspartate ammonia-lyase (rxn00347_c0), EC 4.3.1.1
   L-Aspartate => NH3 + Fumarate  (cytosol)
   Genes: CP001820_1_134 or CP001820_1_1506 or CP001820_1_1659

PWY-8419
1. L-Aspartate ammonia-lyase (rxn00347_c0), EC 4.3.1.1
   L-Aspartate => NH3 + Fumarate  (cytosol)
   Genes: CP001820_1_134 or CP001820_1_1506 or CP001820_1_1659

5,6-dimethylbenzimidazole biosynthesis I (aerobic)
1. ATP:riboflavin 5'-phosphotransferase (rxn00392_c0), EC 2.7.1.26
   Riboflavin + ATP => H+ + ADP + FMN  (cytosol)

roseoflavin biosynthesis
1. ATP:riboflavin 5'-phosphotransferase (rxn00392_c0), EC 2.7.1.26
   Riboflavin + ATP => H+ + ADP + FMN  (cytosol)

PWY-8187
1. L-Arginine iminohydrolase (rxn00395_c0), EC 3.5.3.6
   H2O + L-Arginine => NH3 + Citrulline  (cytosol)
2. Carbamoyl-phosphate:L-ornithine carbamoyltransferase (rxn01019_c0), EC 2.1.3.3
   Carbamoylphosphate + Ornithine => Phosphate + H+ + Citrulline  (cytosol)
   Genes: CP001820_1_1309

PWY4
1. L-Arginine iminohydrolase (rxn00395_c0), EC 3.5.3.6
   H2O + L-Arginine => NH3 + Citrulline  (cytosol)

L-arginine degradation X (arginine monooxygenase pathway)
1. L-Arginine:oxygen 2-oxidoreductase (decarboxylating) (rxn00401_c0), EC 1.13.12.1
   O2 + L-Arginine => H2O + CO2 + 4-Guanidinobutanamide  (cytosol)
   Genes: CP001820_1_612

L-arginine degradation IV (arginine decarboxylase/agmatine deiminase pathway)
1. L-arginine carboxy-lyase (agmatine-forming) (rxn00405_c0), EC 4.1.1.19
   H+ + L-Arginine => CO2 + Agmatine  (cytosol)
   Genes: CP001820_1_612

putrescine biosynthesis I
1. L-arginine carboxy-lyase (agmatine-forming) (rxn00405_c0), EC 4.1.1.19
   H+ + L-Arginine => CO2 + Agmatine  (cytosol)
   Genes: CP001820_1_612

putrescine biosynthesis II
1. L-arginine carboxy-lyase (agmatine-forming) (rxn00405_c0), EC 4.1.1.19
   H+ + L-Arginine => CO2 + Agmatine  (cytosol)
   Genes: CP001820_1_612

arginine dependent acid resistance
1. L-arginine carboxy-lyase (agmatine-forming) (rxn00405_c0), EC 4.1.1.19
   H+ + L-Arginine => CO2 + Agmatine  (cytosol)
   Genes: CP001820_1_612

L-arginine degradation III (arginine decarboxylase/agmatinase pathway)
1. L-arginine carboxy-lyase (agmatine-forming) (rxn00405_c0), EC 4.1.1.19
   H+ + L-Arginine => CO2 + Agmatine  (cytosol)
   Genes: CP001820_1_612

formaldehyde oxidation IV (thiol-independent)
1. Formaldehyde:NAD+ oxidoreductase (rxn00429_c0), EC 1.2.1.46
   H2O + NAD + Formaldehyde => 2 H+ + NADH + Formate  (cytosol)
   Genes: CP001820_1_1384

thiamine salvage I
1. ATP:thiamin-phosphate phosphotransferase (rxn00438_c0), EC 2.7.4.16
   H+ + ATP + Thiamine phosphate => TPP + ADP  (cytosol)
   Genes: CP001820_1_1043

INDOLE-SALVAGE-PWY
1. L-serine hydro-lyase (adding indole; L-tryptophan-forming) (rxn00474_c0), EC 4.2.1.122
   L-Serine + indol => H2O + L-Tryptophan  (cytosol)
   Genes: CP001820_1_162

L-homophenylalanine biosynthesis
1. L-Phenylalanine:2-oxoglutarate aminotransferase (rxn00493_c0), EC 2.6.1.1, 2.6.1.57, 2.6.1.27
   2-Oxoglutarate + L-Phenylalanine <=> L-Glutamate + Phenylpyruvate  (cytosol)
   Genes: CP001820_1_133

pyruvate fermentation to lactate
1. (S)-Lactate:NAD+ oxidoreductase (rxn00499_c0), EC 1.1.1.27
   NAD + L-Lactate <=> H+ + Pyruvate + NADH  (cytosol)
   Genes: CP001820_1_1653 or CP001820_1_1654 or CP001820_1_499
2. 3-Mercaptolactate:NAD+ oxidoreductase (rxn02228_c0), EC 1.1.1.27
   NAD + 3-Mercaptolactate <=> H+ + NADH + Mercaptopyruvate  (cytosol)
   Genes: CP001820_1_1653 or CP001820_1_1654 or CP001820_1_499

4-aminobutanoate degradation I
1. Succinate-semialdehyde:NAD+ oxidoreductase (rxn00508_c0), EC 1.2.1.24
   H2O + NAD + 4-Oxobutanoate => 2 H+ + NADH + Succinate  (cytosol)
   Genes: CP001820_1_1384

N-methylpyrrolidone degradation
1. Succinate-semialdehyde:NAD+ oxidoreductase (rxn00508_c0), EC 1.2.1.24
   H2O + NAD + 4-Oxobutanoate => 2 H+ + NADH + Succinate  (cytosol)
   Genes: CP001820_1_1384

4-hydroxyphenylacetate degradation
1. Succinate-semialdehyde:NADP+ oxidoreductase (rxn00509_c0), EC 1.2.1.79
   H2O + NADP + 4-Oxobutanoate => 2 H+ + NADPH + Succinate  (cytosol)
   Genes: CP001820_1_1384
2. 5-carboxymethyl-2-hydroxymuconic-semialdehyde:NAD+ oxidoreductase (rxn03055_c0), EC 1.2.1.60
   H2O + NAD + 5-Carboxymethyl-2-hydroxymuconic semialdehyde <=> 2 H+ + NADH + 5-Carboxymethyl-2-hydroxymuconate  (cytosol)
   Genes: CP001820_1_1384

nicotine degradation I (pyridine pathway)
1. Succinate-semialdehyde:NADP+ oxidoreductase (rxn00509_c0), EC 1.2.1.79
   H2O + NADP + 4-Oxobutanoate => 2 H+ + NADPH + Succinate  (cytosol)
   Genes: CP001820_1_1384

4-aminobutanoate degradation II
1. Succinate-semialdehyde:NADP+ oxidoreductase (rxn00509_c0), EC 1.2.1.79
   H2O + NADP + 4-Oxobutanoate => 2 H+ + NADPH + Succinate  (cytosol)
   Genes: CP001820_1_1384

nicotine degradation II (pyrrolidine pathway)
1. Succinate-semialdehyde:NADP+ oxidoreductase (rxn00509_c0), EC 1.2.1.79
   H2O + NADP + 4-Oxobutanoate => 2 H+ + NADPH + Succinate  (cytosol)
   Genes: CP001820_1_1384

jadomycin biosynthesis
1. Acetyl-CoA:carbon-dioxide ligase (ADP-forming) (rxn00533_c0), EC 6.4.1.2
   ATP + Acetyl-CoA + H2CO3 => Phosphate + H+ + ADP + Malonyl-CoA  (cytosol)
   Genes: (CP001820_1_1245 or CP001820_1_753) and CP001820_1_397

glycine biosynthesis IV
1. L-threonine acetaldehyde-lyase (glycine-forming) (rxn00541_c0), EC 4.1.2.48, 4.1.2.5
   L-Threonine => Glycine + Acetaldehyde  (cytosol)
2. L-Allothreonine acetaldehyde-lyase (rxn04142_c0), EC 4.1.2.48, 4.1.2.5
   L-Allothreonine <=> Glycine + Acetaldehyde  (cytosol)

L-threonine degradation IV
1. L-threonine acetaldehyde-lyase (glycine-forming) (rxn00541_c0), EC 4.1.2.48, 4.1.2.5
   L-Threonine => Glycine + Acetaldehyde  (cytosol)
2. L-Allothreonine acetaldehyde-lyase (rxn04142_c0), EC 4.1.2.48, 4.1.2.5
   L-Allothreonine <=> Glycine + Acetaldehyde  (cytosol)

crotonyl-CoA/ethylmalonyl-CoA/hydroxybutyryl-CoA cycle (engineered)
1. (R)-Methylmalonyl-CoA CoA-carbonylmutase (rxn00602_c0), EC 5.4.99.2
   L-methylmalonyl-CoA <=> Succinyl-CoA  (cytosol)
   Genes: CP001820_1_1764 and CP001820_1_1765

CDP-diacylglycerol biosynthesis I
1. sn-Glycerol-3-phosphate:NAD+ 2-oxidoreductase (rxn00611_c0), EC 1.1.1.94
   H+ + NADH + Glycerone-phosphate => NAD + Glycerol-3-phosphate  (cytosol)
   Genes: CP001820_1_835
2. sn-Glycerol-3-phosphate:NADP+ 2-oxidoreductase (rxn00612_c0), EC 1.1.1.94
   H+ + NADPH + Glycerone-phosphate => NADP + Glycerol-3-phosphate  (cytosol)
   Genes: CP001820_1_835

CDP-diacylglycerol biosynthesis III
1. sn-Glycerol-3-phosphate:NAD+ 2-oxidoreductase (rxn00611_c0), EC 1.1.1.94
   H+ + NADH + Glycerone-phosphate => NAD + Glycerol-3-phosphate  (cytosol)
   Genes: CP001820_1_835
2. sn-Glycerol-3-phosphate:NADP+ 2-oxidoreductase (rxn00612_c0), EC 1.1.1.94
   H+ + NADPH + Glycerone-phosphate => NADP + Glycerol-3-phosphate  (cytosol)
   Genes: CP001820_1_835

CDP-diacylglycerol biosynthesis II
1. sn-Glycerol-3-phosphate:NAD+ 2-oxidoreductase (rxn00611_c0), EC 1.1.1.94
   H+ + NADH + Glycerone-phosphate => NAD + Glycerol-3-phosphate  (cytosol)
   Genes: CP001820_1_835
2. sn-Glycerol-3-phosphate:NADP+ 2-oxidoreductase (rxn00612_c0), EC 1.1.1.94
   H+ + NADPH + Glycerone-phosphate => NADP + Glycerol-3-phosphate  (cytosol)
   Genes: CP001820_1_835

L-cysteine degradation III
1. L-Cysteine:2-oxoglutarate aminotransferase (rxn00647_c0), EC 2.6.1.1, 2.6.1.57, 2.6.1.27
   2-Oxoglutarate + L-Cysteine <=> L-Glutamate + Mercaptopyruvate  (cytosol)
   Genes: CP001820_1_133

PWY3
1. L-cysteinylglycine dipeptidase (rxn00650_c0), EC 3.4.13.18
   H2O + Cys-Gly => Glycine + L-Cysteine  (cytosol)
   Genes: CP001820_1_276

beta-alanine biosynthesis II
1. L-Alanine:3-oxopropanoate aminotransferase (rxn00656_c0), EC 2.6.1.18
   L-Alanine + 3-Oxopropanoate <=> Pyruvate + beta-Alanine  (cytosol)
   Genes: CP001820_1_236
2. L-Alanine:3-oxopropanoate aminotransferase (rxn02925_c0), EC 2.6.1.18
   L-Alanine + 3-Oxo-2-methylpropanoate <=> Pyruvate + L-3-Amino-isobutyrate  (cytosol)
   Genes: CP001820_1_236

glycine biosynthesis I
1. 5,10-Methylenetetrahydrofolate:glycine hydroxymethyltransferase (rxn00692_c0), EC 2.1.2.1
   H2O + Glycine + 5-10-Methylenetetrahydrofolate <=> L-Serine + Tetrahydrofolate  (cytosol)
   Genes: CP001820_1_1094
2. 5,10-methylenetetrahydromethanopterin:glycine hydroxymethyltransferase (rxn15964_c0), EC 2.1.2.1
   L-Serine + H4MPT => H2O + Glycine + 5,10-Methylenetetrahydromethanopterin  (cytosol)
   Genes: CP001820_1_1094 Closed in the default model.

pyrimidine nucleobases salvage I
1. UMP:diphosphate phospho-alpha-D-ribosyltransferase (rxn00711_c0), EC 2.4.2.9
   Uracil + PRPP => PPi + H+ + UMP  (cytosol)
   Genes: CP001820_1_1093

4-hydroxy-2(1H)-quinolone biosynthesis
1. chorismate pyruvate-lyase (amino-accepting; anthranilate-forming) (rxn00726_c0), EC 4.1.3.27
   NH3 + Chorismate => H2O + H+ + Pyruvate + Anthranilate  (cytosol)
   Genes: CP001820_1_158
2. Chorismate pyruvate-lyase (amino-accepting) (rxn00727_c0), EC 4.1.3.27
   L-Glutamine + Chorismate => H+ + Pyruvate + L-Glutamate + Anthranilate  (cytosol)
   Genes: CP001820_1_158

cytidine-5'-diphosphate-glycerol biosynthesis
1. Glycerol:NAD+ oxidoreductase (rxn00763_c0), EC 1.1.1.21
   NAD + Glycerol <=> H+ + NADH + D-Glyceraldehyde  (cytosol)
   Genes: CP001820_1_1644 or CP001820_1_1774 or CP001820_1_180

PRPP biosynthesis
1. ATP:D-ribose-5-phosphate diphosphotransferase (rxn00770_c0), EC 2.7.6.1
   ATP + ribose-5-phosphate => H+ + AMP + PRPP  (cytosol)
   Genes: CP001820_1_610
2. ATP:D-ribose-5-phosphate diphosphotransferase (rxn15108_c0), EC 2.7.6.1
   ATP + alpha-D-Ribose 5-phosphate => H+ + AMP + PRPP  (cytosol)
   Genes: CP001820_1_610

ribose phosphorylation
1. ATP:D-ribose 5-phosphotransferase (rxn00772_c0), EC 2.7.1.15
   ATP + D-Ribose => H+ + ADP + ribose-5-phosphate  (cytosol)
   Genes: CP001820_1_110
2. Deoxyribokinase (rxn01987_c0), EC 2.7.1.15
   ATP + Thyminose => H+ + ADP + deoxyribose-5-phosphate  (cytosol)

GAPDHSYNEC-RXN-PWY
1. D-Glyceraldehyde-3-phosphate:NAD+ oxidoreductase(phosphorylating) (rxn00781_c0), EC 1.2.1.12
   Phosphate + NAD + Glyceraldehyde3-phosphate <=> H+ + NADH + 1,3-Bisphospho-D-glycerate  (cytosol)
   Genes: CP001820_1_1091
2. D-Glyceraldehyde-3-phosphate:NADP+ oxidoreductase(phosphorylating) (rxn00782_c0), EC 1.2.1.13
   H+ + NADPH + 1,3-Bisphospho-D-glycerate => Phosphate + NADP + Glyceraldehyde3-phosphate  (cytosol)
   Genes: CP001820_1_1091

2-deoxy-D-ribose degradation I
1. Deoxyribokinase (rxn01987_c0), EC 2.7.1.15
   ATP + Thyminose => H+ + ADP + deoxyribose-5-phosphate  (cytosol)
2. 2-deoxy-D-ribose-5-phosphate acetaldehyde-lyase (D-glyceraldehyde-3-phosphate-forming) (rxn00784_c0), EC 4.1.2.4
   deoxyribose-5-phosphate <=> Acetaldehyde + Glyceraldehyde3-phosphate  (cytosol)
   Genes: CP001820_1_408

galactitol degradation
1. ATP:D-tagatose-6-phosphate 1-phosphotransferase (rxn02314_c0), EC 2.7.1.11
   ATP + D-Tagatose 6-phosphate => H+ + ADP + D-Tagatose 1,6-biphosphate  (cytosol)
   Genes: CP001820_1_1074
2. D-tagatose 1,6-bisphosphate D-glyceraldehyde-3-phosphate-lyase (glycerone-phosphate-forming) (rxn00787_c0), EC 4.1.2.40
   D-Tagatose 1,6-biphosphate <=> Glycerone-phosphate + Glyceraldehyde3-phosphate  (cytosol)
   Genes: CP001820_1_1152